Lipopolysaccharide biosynthesis in Kocuria palustris
Subsystem of KBase model GCF_001275345.1, a genome-scale metabolic model of Kocuria palustris. It holds 18 reactions.
The model file names no subsystems; reactions are grouped by the subsystem or pathway that their identifiers have in BiGG, VMH, KEGG or MetaCyc, so a group may be only a fragment of its pathway.

reaction | equation | compartment | EC | gene rule | PMID
rxn03917_c0: D-glycero-beta-D-manno-heptose-7-phosphate aldose-ketose-isomerase | Sedoheptulose7-phosphate => D-Glycero-D-manno-heptose7-phosphate | cytosol | 5.3.1.28 | - | -
rxn03918_c0: ATP:D-glycero-beta-D-manno-heptose 7-phosphate 1-phosphotransferase | ATP + D-Glycero-D-manno-heptose7-phosphate => ADP + H+ + D-Glycero-D-manno-heptose1-7-bisphosphate | cytosol | 2.7.1.167 | - | -
rxn03919_c0: D-glycero-beta-D-manno-heptose 1,7-bisphosphate 7-phosphohydrolase | H2O + D-Glycero-D-manno-heptose1-7-bisphosphate => Phosphate + D-Glycero-D-manno-heptose1-phosphate | cytosol | 3.1.3.82 | - | -
rxn03916_c0: ATP:D-glycero-beta-D-manno-heptose 1-phosphate adenylyltransferase | ATP + D-Glycero-D-manno-heptose1-phosphate => PPi + ADP-D-glycero-D-manno-heptose | cytosol | 2.7.7.70 | - | -
rxn03511_c0: ADP-D-glycero-D-manno-heptose 6-epimerase | ADP-D-glycero-D-manno-heptose => ADP-L-glycero-D-manno-heptose | cytosol | 5.1.3.20 | - | -
rxn06729_c0: (R)-3-Hydroxytetradecanoly-[acyl-carrier-protein]:UDP-N-acetyl-glucosamine 3-O-(3-hydroxytetradecanoyl)transferase | UDP-N-acetylglucosamine + H+ + HMA => UDP-3-O-(beta-hydroxymyristoyl)-N-acetylglucosamine + ACP | cytosol | 2.3.1.129 | - | -
rxn03146_c0: UDP-3-O-[(3R)-3-hydroxymyristoyl]-N-acetylglucosamine amidohydrolase | H2O + UDP-3-O-(beta-hydroxymyristoyl)-N-acetylglucosamine => Acetate + UDP-3-O-(beta-hydroxymyristoyl)-D-glucosamine | cytosol | 3.5.1.108 | - | -
rxn06723_c0: (3R)-3-hydroxymyristoyl-[acyl-carrier protein]:UDP-3-O-[(3R)-3-hydroxymyristoyl]-alpha-D-glucosamine N-acetyltransferase | UDP-3-O-(beta-hydroxymyristoyl)-D-glucosamine + HMA => UDP-2,3-bis(3-hydroxytetradecanoyl)glucosamine + ACP | cytosol | 2.3.1.191 | - | -
rxn03130_c0: UDP-2,3-bis[(3R)-3-hydroxymyristoyl]-alpha-D-glucosamine 2,3-bis[(3R)-3-hydroxymyristoyl]-beta-D-glucosaminyl 1-phosphate phosphohydrolase | H2O + UDP-2,3-bis(3-hydroxytetradecanoyl)glucosamine => 2 H+ + UMP + Lipid X | cytosol | 3.6.1.54 | - | -
rxn03159_c0: UDP-2,3-bis(3-hydroxytetradecanoyl)glucosamine:2,3-bis-(3-hydroxytetradecanoyl)-alpha-D-glucosaminyl-1-phosphate 2,3-bis(3-hydroxytetradecanoyl)-glucosaminyltransferase | UDP-2,3-bis(3-hydroxytetradecanoyl)glucosamine + Lipid X => UDP + Lipid A disaccharide | cytosol | 2.4.1.182 | - | -
rxn03181_c0: ATP:2,3,2',3'-tetrakis(3-hydroxytetradecanoyl)-D-glucosaminyl-beta-D-1,6-glucosaminyl-alpha-phosphate 4-O'-phosphotransferase | ATP + Lipid A disaccharide => ADP + H+ + Lipid IV(A) | cytosol | 2.7.1.130 | - | -
rxn03182_c0: CMP-3-deoxy-D-manno-oct-2-ulosonate:lipid IVA 3-deoxy-D-manno-oct-2-ulosonate transferase | CMP-KDO + Lipid IV(A) => CMP + H+ + KDO-lipid IV(A) | cytosol | 2.4.99.12 | - | -
rxn03439_c0: CMP-3-deoxy-D-manno-oct-2-ulosonate:(KDO)-lipid IVA 3-deoxy-D-manno-oct-2-ulosonate transferase | CMP-KDO + KDO-lipid IV(A) => CMP + H+ + kdo2-lipid iva | cytosol | 2.4.99.13 | - | -
rxn06865_c0: Endotoxin Synthesis (lauroyl transferase) | kdo2-lipid iva + Dodecanoyl-ACP => Lauroyl-KDO2-lipid IV(A) + ACP | cytosol | 2.3.1.-, 2.3.1.241 | - | -
rxn06848_c0: Endotoxin Synthesis (myristoyl transferase) | Lauroyl-KDO2-lipid IV(A) + Myristoyl-ACP => kdo2-lipid a + ACP | cytosol | 2.3.1.- | - | -
rxn02331_c0: phosphoenolpyruvate:D-arabinose-5-phosphate C-(1-carboxyvinyl)transferase (phosphate-hydrolysing, 2-carboxy-2-oxoethyl-forming) | H2O + Phosphoenolpyruvate + D-Arabinose5-phosphate => Phosphate + 3-Deoxy-D-manno-octulosonate8-phosphate | cytosol | 2.5.1.55, 4.1.2.16 | - | -
rxn02404_c0: 3-Deoxy-D-manno-octulosonate-8-phosphate 8-phosphohydrolase | H2O + 3-Deoxy-D-manno-octulosonate8-phosphate => Phosphate + KDO | cytosol | 3.1.3.45 | - | -
rxn02405_c0: CTP:3-deoxy-D-manno-octulosonate cytidylyltransferase | CTP + KDO => PPi + H+ + CMP-KDO | cytosol | 2.7.7.38 | - | -